N-Oxide Electron Transfer (SMP0462552)

Organism: Pseudomonas fluorescens Pf0-1
Category: Metabolite Pathway / Metabolic
Propagated by homology from SMP0001903

Summary
The pathway can start in various spots. First step in this case starts with NADH interacting with a menaquinone oxidoreductase resulting in the release of a NADH and a hydrogen Ion, at the same time in the inner membrane a menaquinone interacts with 2 electrons and 2 hydrogen ions thus releasing a menaquinol. This allows for 4 hydrogen ions to be transferred from the cytosol to the periplasmic space. The menaquinol then interacts with a trimethylamine N-oxide reductase resulting in the release of 2 hydrogen ion and 2 electrons. At the same time trimethylamine N-oxide and 3 hydrogen ions interact with the enzyme trimethylamine N-oxide reductase resulting in the release of a trimethylamine and a water molecule, this reaction happening in the periplasmic space. The second set of reactions starts with a hydrogen interacting with a menaquinone oxidoreductase resulting in the release of two electrons being released into the inner membrane which then react with with 2 hydrogen ion and a menaquinone to produce a menaquinol. This menaquinol then reacts with a trimethylamine N-oxide reductase following the same steps as mentioned before. The third set of reactions starts with with formate interacting with a formate dehydrogenase-O resulting in a release of carbon dioxide and a hydrogen ion, this releases 2 electrons that interact with a menaquinone and two hydrogen ions. This releases a menaquinol which then reacts with a trimethylamine N-oxide reductase following the same steps as mentioned before